Retinol metabolism in Streptococcus sanguinis (strain SK36)
Subsystem of Path2Models BMID000000140226, a genome-scale metabolic model of Streptococcus sanguinis (strain SK36). It holds 2 reactions and 2 genes.
The model assigns no subsystems; reactions are grouped by the KEGG pathway of their KEGG reaction, so a group may be only a fragment of its pathway. Arrows are two-way because the pipeline did not curate directions.

reaction | equation | compartment | EC | gene rule | PMID
retinol:NAD+ oxidoreductase | H(+) + NADH(2-) + retinal <=> all-trans-retinol + NAD(+) | intracellular | 1.1.1.1, 1.1.1.105 | SSA_0921 or SSA_1917 | -
retinol: NADP+ oxidoreductase | H(+) + retinal + NADPH <=> all-trans-retinol + NADP(+) | intracellular | 1.1.1.-, 1.1.1.105, 1.1.1.300 | SSA_0921 or SSA_1917 | -

Genes: SSA_0921, SSA_1917